One carbon pool by folate in Legionella pneumophila str. Corby
Subsystem of 400673.7 (emmamglass/PATHGENN), a genome-scale metabolic model of Legionella pneumophila str. Corby. It holds 12 reactions and 11 genes.
The model file names no subsystems; reactions are grouped by the subsystem or pathway that their identifiers have in BiGG, VMH, KEGG or MetaCyc, so a group may be only a fragment of its pathway.
Gene identifiers with a prefix, such as exm:U719_10860, appear to be sequence matches in KEGG and can belong to other species.

reaction | equation | compartment | EC | gene rule | PMID
rxn30128_c: 10-Formyltetrahydrofolate:L-methionyl-tRNA N-formyltransferase | 10-Formyltetrahydrofolate + L-Methionyl-tRNA <-> N-Formylmethionyl-tRNA + H+ + Tetrahydrofolate | cytosol | 2.1.2.9 | exm:U719_10860 or pstw:DSJ_15975 or lpc:LPC_0548 or thep:DYI95_004580 | -
rxn12649_c: 5,6,7,8-Tetrahydrofolate:Nadp+ Oxidoreductase | Folate + 2 NADPH + 2 H+ <-> Tetrahydrofolate + 2 NADP | cytosol | 1.5.1.3 | lpc:LPC_0379 or this:HZT40_08735 | -
rxn30104_c: 5,6,7,8-tetrahydrofolate:NADP+ oxidoreductase | NADP + Tetrahydrofolate <-> NADPH + H+ + Dihydrofolate | cytosol | 1.5.1.3 | lpc:LPC_0379 or this:HZT40_08735 | -
rxn01601_c: Dihydrofolate:NAD+ oxidoreductase | NAD + Dihydrofolate <-> NADH + H+ + Folate | cytosol | 1.5.1.3 | lpc:LPC_0379 or this:HZT40_08735 | -
rxn14120_c: 5,6,7,8-Tetrahydrofolate:NAD+ oxidoreductase | 2 NAD + Tetrahydrofolate <-> 2 NADH + 2 H+ + Folate | cytosol | 1.5.1.3 | lpc:LPC_0379 or this:HZT40_08735 | -
rxn01602_c: Dihydrofolate:NADP+ oxidoreductase | NADP + Dihydrofolate <-> NADPH + H+ + Folate | cytosol | 1.5.1.3 | lpc:LPC_0379 or this:HZT40_08735 | -
rxn32434_c: 5,6,7,8-Tetrahydrofolate:NAD+ oxidoreductase | NADH + H+ + Dihydrofolate <-> NAD + Tetrahydrofolate | cytosol | 1.5.1.3 | lpc:LPC_0379 or this:HZT40_08735 | -
rxn35343_c: N2-Formyl-N1-(5-phospho-D-ribosyl)glycinamide formyltransferase | 2 H+ + Tetrahydrofolate + N-Formyl-GAR <-> 5-10-Methenyltetrahydrofolate + GAR + H2O | cytosol | 2.1.2.2 | lpn:lpg1672 | -
rxn35246_c: Methenyltetrahydrofolate Cyclohydrolase | H+ + 10-Formyltetrahydrofolate <-> H2O + 5-10-Methenyltetrahydrofolate | cytosol | 3.5.4.9 | lpf:lpl1260 | -
rxn32777_c: Methylenetetrahydrofolate Dehydrogenase (Nadp+) | NADPH + 5-10-Methenyltetrahydrofolate <-> NADP + 5-10-Methylenetetrahydrofolate | cytosol | 1.5.1.5 | lpf:lpl1260 | -
rxn32228_c: 5-Formyltetrahydrofolate Cyclo-Ligase | 5-Formyltetrahydrofolate + ATP -> ADP + Phosphate + 5-10-Methenyltetrahydrofolate | cytosol | 6.3.3.2 | lpc:LPC_2709 or lpil:LIP_0154 | -
rxn24149_c: RXN-6321 | H+ + 5-Formyltetrahydrofolate -> H2O + 5-10-Methenyltetrahydrofolate | cytosol | 2.1.2.10 | lph:LPV_0133 | -

Genes: lpc:LPC_0379, this:HZT40_08735, exm:U719_10860, pstw:DSJ_15975, lpc:LPC_0548, thep:DYI95_004580, lpn:lpg1672, lpc:LPC_2709, lpil:LIP_0154, lph:LPV_0133, lpf:lpl1260